Bacteroides sp. 2_1_22 (cgj-tang/MAMBO_MCMC_run): Cofactor and Prosthetic Group Biosynthesis
Organism: Bacteroides sp.
70 reactions and 69 genes.
The model file names no subsystems; reactions are grouped by the subsystem or pathway that their identifiers have in BiGG, VMH, KEGG or MetaCyc, so a group may be only a fragment of its pathway.

1. acyl-carrier protein synthase (ACPS1), EC 2.7.8.7
   apoprotein + CoA → acyl carrier protein + H+ + adenosine 3',5'-bismonophosphate(4-)  (cytosol)

2. 8-amino-7-oxononanoate synthase (pimeloyl-ACP) (AOXSr2), EC 2.3.1.47
   L-alanine + H+ + Pimeloyl-ACP ⇌ 8-Amino-7-oxononanoate + acyl carrier protein + CO2  (cytosol)
   Genes: 469588.3.peg.2138 or 469588.3.peg.3896

3. adenosylmethionine-8-amino-7-oxononanoate transaminase (AMAOTr), EC 2.6.1.62
   8-Amino-7-oxononanoate + S-Adenosyl-L-methionine ⇌ S-Adenosyl-4-methylthio-2-oxobutanoate + 7,8-Diaminononanoate  (cytosol)
   Genes: 0000000.0.peg.3895

4. dethiobiotin synthase (DBTS), EC 6.3.3.3
   ATP + CO2 + 7,8-Diaminononanoate → ADP + Dethiobiotin + 3 H+ + phosphate  (cytosol)
   Genes: 0000000.0.peg.3899

5. Biotin synthase (BTS4), EC 2.8.1.6
   S-Adenosyl-L-methionine + Dethiobiotin + Sulfur → Biotin + 5-Deoxyadenosine + H+ + L-methionine  (cytosol)
   Genes: 0000000.0.peg.3895

6. 8-amino-7-oxononanoate synthase (AOXSr), EC 2.3.1.47
   L-alanine + H+ + Pimeloyl-CoA ⇌ 8-Amino-7-oxononanoate + CO2 + CoA  (cytosol)
   Genes: 0000000.0.peg.2138 or 0000000.0.peg.3896

7. 4-amino-4-deoxychorismate synthase (ADCS), EC 2.6.1.85
   chorismate + L-glutamine → 4-amino-4-deoxychorismate + L-glutamate(1-)  (cytosol)
   Genes: 0000000.0.peg.1807 or 0000000.0.peg.1807 or 0000000.0.peg.2058

8. 4-aminobenzoate synthase (ADCL), EC 4.1.3.38
   4-amino-4-deoxychorismate → 4-Aminobenzoate + H+ + pyruvate  (cytosol)
   Genes: 0000000.0.peg.2059

9. dihydropteroate synthase (DHPS2), EC 2.5.1.15
   4-Aminobenzoate + 6-hydroxymethyl-dihydropterin pyrophosphate → Dihydropteroate + Diphosphate  (cytosol)
   Genes: 469588.3.peg.1130

10. dihydrofolate synthase (DHFS), EC 6.3.2.12
   ATP + Dihydropteroate + L-glutamate(1-) → ADP + 7,8-Dihydrofolate + H+ + phosphate  (cytosol)
   Genes: 0000000.0.peg.3758

11. dihydrofolate reductase (DHFR), EC 1.5.1.3
   7,8-Dihydrofolate + H+ + NADPH ⇌ NADP+ + 5,6,7,8-Tetrahydrofolate  (cytosol)
   Genes: 0000000.0.peg.1633

12. 1-deoxy-D-xylulose 5-phosphate synthase (DXPS), EC 4.1.3.37
   Glyceraldehyde 3-phosphate + H+ + pyruvate → CO2 + 1-deoxy-D-xylulose 5-phosphate  (cytosol)
   Genes: 0000000.0.peg.3283 or 0000000.0.peg.3839

13. Pyridoxine 5-phosphate synthase (PDX5PS), EC 2.6.99.2
   1-deoxy-D-xylulose 5-phosphate + NAD+ + O-Phospho-4-hydroxy-L-threonine → CO2 + 2 H2O + H+ + NADH + Pyridoxine 5'-phosphate + phosphate  (cytosol)
   Genes: 469588.3.peg.3131

14. pyridoxine 5-phosphate oxidase (anaerboic (PDX5PO2), EC 1.4.3.5
   NAD+ + Pyridoxine 5'-phosphate → H+ + NADH + Pyridoxal 5'-phosphate  (cytosol)
   Genes: 469588.3.peg.4039

15. thiazole phosphate synthesis (THZPSN)
   ATP + L-cysteine + 1-deoxy-D-xylulose 5-phosphate + L-tyrosine → 4-Hydroxy-benzyl alcohol + 4-Methyl-5-(2-phosphoethyl)-thiazole + L-alanine + AMP + CO2 + H2O + H+ + Diphosphate  (cytosol)
   Genes: 0000000.0.peg.1943 and 0000000.0.peg.1944 and 0000000.0.peg.1946 and 0000000.0.peg.1948

16. thiamine-phosphate diphosphorylase (TMPPP), EC 2.5.1.3
   2-Methyl-4-amino-5-hydroxymethylpyrimidine diphosphate + 4-Methyl-5-(2-phosphoethyl)-thiazole + H+ → Diphosphate + Thiamin monophosphate  (cytosol)
   Genes: 0000000.0.peg.1942 or 0000000.0.peg.1947

17. thiamine-phosphate kinase (TMPK), EC 2.7.4.16
   ATP + Thiamin monophosphate → ADP + Thiamine diphosphate  (cytosol)
   Genes: 0000000.0.peg.4178

18. Glutamyl-tRNA synthetase (GLUTRS), EC 6.1.1.17
   ATP + L-glutamate(1-) + tRNA (Glu) → AMP + L-Glutamyl-tRNA(Glu) + Diphosphate  (cytosol)
   Genes: 0000000.0.peg.889

19. O-Phospho-4-hydroxy-L-threonine:2-oxoglutarate aminotransferase (OHPBAT), EC 2.6.1.52
   L-glutamate(1-) + 2-Oxo-3-hydroxy-4-phosphobutanoate ⇌ 2-Oxoglutarate + O-Phospho-4-hydroxy-L-threonine  (cytosol)
   Genes: 0000000.0.peg.2973

20. 4-Hydroxy-L-threonine synthase (4HTHRS), EC 4.2.3.1
   H2O + O-Phospho-4-hydroxy-L-threonine → 4-Hydroxy-L-threonine + phosphate  (cytosol)
   Genes: 0000000.0.peg.1213

21. 4-amino-2-methyl-5-phosphomethylpyrimidine synthetase (AMPMS2)
   5-amino-1-(5-phospho-D-ribosyl)imidazole + H2O + NAD+ → 4-Amino-2-methyl-5-phosphomethylpyrimidine + 2 Formate + 3 H+ + NADH  (cytosol)
   Genes: 469588.3.peg.1945

22. phosphomethylpyrimidine kinase (PMPK), EC 2.7.4.7
   4-Amino-2-methyl-5-phosphomethylpyrimidine + ATP → 2-Methyl-4-amino-5-hydroxymethylpyrimidine diphosphate + ADP  (cytosol)
   Genes: 0000000.0.peg.2079

23. 5-amino-6-(5-phosphoribosylamino)uracil reductase (APRAUR), EC 1.1.1.193
   5-Amino-6-(5-phosphoribosylamino)uracil + H+ + NADPH → 5-Amino-6-(5-phosphoribitylamino)uracil + NADP+  (cytosol)
   Genes: 0000000.0.peg.1072 or 0000000.0.peg.2889

24. pyrimidine phosphatase (PMDPHT), EC 3.1.3.-
   5-Amino-6-(5-phosphoribitylamino)uracil + H2O → 4-(1-D-Ribitylamino)-5-aminouracil + phosphate  (cytosol)

25. riboflavin synthase (RBFSa), EC 2.5.1.9
   4-(1-D-Ribitylamino)-5-aminouracil + 3,4-dihydroxy-2-butanone 4-phosphate → 6,7-Dimethyl-8-(1-D-ribityl)lumazine + 2 H2O + phosphate  (cytosol)
   Genes: 0000000.0.peg.3532

26. riboflavin synthase (RBFSb), EC 2.5.1.9
   2 6,7-Dimethyl-8-(1-D-ribityl)lumazine → 4-(1-D-Ribitylamino)-5-aminouracil + Riboflavin  (cytosol)
   Genes: 0000000.0.peg.3742

27. riboflavin kinase (RBFK), EC 2.7.1.26
   ATP + Riboflavin → ADP + FMN + H+  (cytosol)
   Genes: 0000000.0.peg.4092

28. FMN adenylyltransferase (FMNAT), EC 2.7.7.2
   ATP + FMN + H+ → FAD + Diphosphate  (cytosol)
   Genes: 0000000.0.peg.4092

29. FMN reductase (FMNRx2), EC 1.5.1.29
   FMN + H+ + NADPH → Reduced FMN + NADP+  (cytosol)
   Genes: 0000000.0.peg.1425

30. aspartate 1-decarboxylase (ASP1DC), EC 4.1.1.15
   L-aspartate(1-) + H+ → beta-alanine + CO2  (cytosol)
   Genes: 0000000.0.peg.3562

31. pantothenate synthase (PANTS), EC 6.3.2.1
   beta-alanine + ATP + (R)-Pantoate → AMP + H+ + (R)-Pantothenate + Diphosphate  (cytosol)
   Genes: 0000000.0.peg.3561

32. pantothenate kinase (PNTK), EC 2.7.1.33
   ATP + (R)-Pantothenate → D-4'-Phosphopantothenate + ADP + H+  (cytosol)
   Genes: 0000000.0.peg.3647

33. L-aspartate oxidase (ASPO5), EC 1.4.3.16
   L-aspartate(1-) + Fumarate → H+ + Iminoaspartate + Succinate  (cytosol)

34. quinolinate synthase (QULNS), EC 4.1.99.-
   Dihydroxyacetone phosphate + Iminoaspartate → 2 H2O + phosphate + quinolinate(2-)  (cytosol)
   Genes: 0000000.0.peg.509

35. nicotinate-nucleotide diphosphorylase (carboxylating) (NNDPR), EC 2.4.2.19
   2 H+ + 5-Phospho-alpha-D-ribose 1-diphosphate + quinolinate(2-) → CO2 + Nicotinate D-ribonucleotide + Diphosphate  (cytosol)
   Genes: 0000000.0.peg.4023

36. L-aspartate oxidase (ASPO6), EC 1.4.3.16
   L-aspartate(1-) + O2 → Hydrogen peroxide + H+ + Iminoaspartate  (cytosol)
   Genes: 0000000.0.peg.452

37. Cobinamide adenyltransferase (CBIAT), EC 2.5.1.17
   ATP + Cobinamide + H+ ⇌ Adenosyl cobinamide + triphosphate(5-)  (cytosol)
   Genes: 0000000.0.peg.857

38. cob(I)alamin adenosyltransferase (CBLAT), EC 2.5.1.17
   ATP + Cob(I)alamin + H+ ⇌ Adenosylcobalamin + triphosphate(5-)  (cytosol)
   Genes: 0000000.0.peg.857

39. 3,4-Dihydroxy-2-butanone-4-phosphate synthase (DB4PS), EC 4.1.99.12
   D-ribulose 5-phosphate(2-) → 3,4-dihydroxy-2-butanone 4-phosphate + Formate + H+  (cytosol)
   Genes: 0000000.0.peg.4657

40. dephospho-CoA kinase (DPCOAK), EC 2.7.1.24
   ATP + Dephospho-CoA → ADP + CoA + H+  (cytosol)
   Genes: 0000000.0.peg.2203

41. Erythrose 4-phosphate dehydrogenase (E4PD), EC 1.2.1.72
   D-Erythrose 4-phosphate + H2O + NAD+ ⇌ 4-Phospho-D-erythronate + 2 H+ + NADH  (cytosol)
   Genes: 0000000.0.peg.3542

42. Erythronate 4-phosphate (4per) dehydrogenase (PERD), EC 1.1.1.290
   4-Phospho-D-erythronate + NAD+ ⇌ H+ + NADH + 2-Oxo-3-hydroxy-4-phosphobutanoate  (cytosol)
   Genes: 0000000.0.peg.265

43. GTP cyclohydrolase I (GTPCI), EC 3.5.4.16
   GTP + H2O → 7,8-dihydroneopterin 3'-triphosphate(4-) + Formate + H+  (cytosol)
   Genes: 0000000.0.peg.3144

44. GTP diphosphokinase (GTPDPK), EC 2.7.6.5
   ATP + GTP → AMP + Guanosine 3-diphosphate 5-triphosphate + H+  (cytosol)
   Genes: 0000000.0.peg.1981 or 0000000.0.peg.3220

45. hydroxymethylpyrimidine kinase (ATP) (HMPK1), EC 2.7.1.49
   4-Amino-5-hydroxymethyl-2-methylpyrimidine + ATP → 4-Amino-2-methyl-5-phosphomethylpyrimidine + ADP + H+  (cytosol)
   Genes: 0000000.0.peg.2079

46. 6-hydroxymethyl-dihydropterin pyrophosphokinase (HPPK2), EC 2.7.6.3
   6-hydroxymethyl dihydropterin + ATP → 6-hydroxymethyl-dihydropterin pyrophosphate + AMP + H+  (cytosol)
   Genes: 469588.3.peg.2049 or 469588.3.peg.427

47. isochorismate synthase (ICHORS), EC 5.4.99.6
   chorismate ⇌ Isochorismate  (cytosol)
   Genes: 0000000.0.peg.2443 or 0000000.0.peg.2443

48. Malonyl-CoA methyltransferase BioC (MALCOAMT), EC 2.1.1.197
   S-Adenosyl-L-methionine + Malonyl-CoA → S-Adenosyl-L-homocysteine + Malonyl-CoA methyl ester  (cytosol)

49. 2-C-methyl-D-erythritol 4-phosphate cytidylyltransferase (MEPCT), EC 2.7.7.60
   2-C-methyl-D-erythritol 4-phosphate + CTP + H+ → 4-(cytidine 5-diphospho)-2-C-methyl-D-erythritol + Diphosphate  (cytosol)
   Genes: 0000000.0.peg.2404 or 0000000.0.peg.3136

50. 4-(cytidine 5-diphospho)-2-C-methyl-D-erythritol kinase (CDPMEK), EC 2.7.1.148
   4-(cytidine 5-diphospho)-2-C-methyl-D-erythritol + ATP → 2-phospho-4-(cytidine 5-diphospho)-2-C-methyl-D-erythritol + ADP + H+  (cytosol)
   Genes: 0000000.0.peg.1916

51. 2-C-methyl-D-erythritol 2,4-cyclodiphosphate synthase (MECDPS), EC 4.6.1.12
   2-phospho-4-(cytidine 5-diphospho)-2-C-methyl-D-erythritol → 2-C-methyl-D-erythritol 2,4-cyclodiphosphate + CMP  (cytosol)
   Genes: 0000000.0.peg.3108

52. 2C-methyl-D-erythritol 2,4 cyclodiphosphate dehydratase (MECDPDH2), EC 1.17.7.1
   2-C-methyl-D-erythritol 2,4-cyclodiphosphate + NADH → 1-hydroxy-2-methyl-2-(E)-butenyl 4-diphosphate + H2O + NAD+  (cytosol)
   Genes: 0000000.0.peg.4147

53. 1-hydroxy-2-methyl-2-(E)-butenyl 4-diphosphate reductase (dmpp) (DMPPS), EC 1.17.1.2
   1-hydroxy-2-methyl-2-(E)-butenyl 4-diphosphate + H+ + NADH → Dimethylallyl diphosphate + H2O + NAD+  (cytosol)
   Genes: 0000000.0.peg.1620

54. dimethylallyltranstransferase (DMATT), EC 2.5.1.1
   Dimethylallyl diphosphate + Isopentenyl diphosphate → Geranyl diphosphate + Diphosphate  (cytosol)
   Genes: 0000000.0.peg.1623 or 0000000.0.peg.386

55. geranyltranstransferase (GRTT), EC 2.5.1.10
   Geranyl diphosphate + Isopentenyl diphosphate → Farnesyl diphosphate + Diphosphate  (cytosol)
   Genes: 0000000.0.peg.1623 or 0000000.0.peg.386

56. Undecaprenyl diphosphate synthase (UDCPDPS), EC 2.5.1.31
   Farnesyl diphosphate + 8 Isopentenyl diphosphate → 8 Diphosphate + Undecaprenyl diphosphate  (cytosol)

57. isopentenyl-diphosphate D-isomerase (IPDDI), EC 5.3.3.2
   Isopentenyl diphosphate ⇌ Dimethylallyl diphosphate  (cytosol)
   Genes: 0000000.0.peg.3187

58. 1-hydroxy-2-methyl-2-(E)-butenyl 4-diphosphate reductase (ipdp) (IPDPS), EC 1.17.1.2
   1-hydroxy-2-methyl-2-(E)-butenyl 4-diphosphate + H+ + NADH → H2O + Isopentenyl diphosphate + NAD+  (cytosol)
   Genes: 0000000.0.peg.1620

59. 3-methyl-2-oxobutanoate hydroxymethyltransferase (MOHMT), EC 2.1.2.11
   3-methyl-2-oxobutanoate + H2O + 5,10-Methylenetetrahydrofolate → 2-Dehydropantoate + 5,6,7,8-Tetrahydrofolate  (cytosol)
   Genes: 0000000.0.peg.1978

60. NAD kinase (NADK), EC 2.7.1.23
   ATP + NAD+ → ADP + H+ + NADP+  (cytosol)
   Genes: 0000000.0.peg.3130

61. NAD synthase (nh3) (NADS1), EC 6.3.1.5
   ATP + Deamino-NAD+ + Ammonium → AMP + H+ + NAD+ + Diphosphate  (cytosol)
   Genes: 0000000.0.peg.2593

62. phosphopantothenoylcysteine decarboxylase (PPCDC), EC 4.1.1.36
   N-((R)-4-Phosphopantothenoyl)-L-cysteine + H+ → CO2 + Pantetheine 4'-phosphate  (cytosol)
   Genes: 0000000.0.peg.3797

63. guanosine-3,5-bis(diphosphate) 3-diphosphatase (PPGPPDP), EC 3.1.7.2
   H2O + Guanosine 3,5-bis(diphosphate) → GDP + Diphosphate  (cytosol)
   Genes: 0000000.0.peg.3220

64. pyridoxamine kinase (PYDAMK), EC 4.2.3.12
   ATP + Pyridoxamine → ADP + H+ + Pyridoxamine 5'-phosphate  (cytosol)
   Genes: 0000000.0.peg.3712

65. pyridoxal kinase (PYDXK), EC 1.4.3.6
   ATP + Pyridoxal → ADP + H+ + Pyridoxal 5'-phosphate  (cytosol)
   Genes: 0000000.0.peg.3712

66. pyridoxine kinase (PYDXNK), EC 3.4.2.1
   ATP + Pyridoxine → ADP + H+ + Pyridoxine 5'-phosphate  (cytosol)
   Genes: 0000000.0.peg.3712

67. O-succinylbenzoate-CoA synthase (SUCBZS), EC 4.2.1.-
   2-Succinyl-6-hydroxy-2,4-cyclohexadiene-1-carboxylate → H2O + o-Succinylbenzoate  (cytosol)
   Genes: 0000000.0.peg.2446

68. o-succinylbenzoate-CoA ligase (SUCBZL), EC 6.2.1.26
   ATP + CoA + o-Succinylbenzoate → AMP + Diphosphate + O-Succinylbenzoyl-CoA  (cytosol)
   Genes: 0000000.0.peg.2447

69. naphthoate synthase (NPHS), EC 4.1.3.36
   O-Succinylbenzoyl-CoA → CoA + 1,4-Dihydroxy-2-naphthoate  (cytosol)
   Genes: 0000000.0.peg.2445

70. 1,4-dihydroxy-2-naphthoate octaprenyltransferase (DHNAOT4), EC 2.5.1.74
   1,4-Dihydroxy-2-naphthoate + H+ + all-trans-Octaprenyl diphosphate → 2-Demethylmenaquinol 8 + CO2 + Diphosphate  (cytosol)
   Genes: 0000000.0.peg.1735